One subsystem of Lactobacillus agilis strain UMNLA2 (Tjmoutinho/Lactobacillus), a genome-scale metabolic model of Ligilactobacillus agilis: 3 reactions and 1 gene.
The model file names no subsystems; reactions are grouped by the subsystem or pathway that their identifiers have in BiGG, VMH, KEGG or MetaCyc, so a group may be only a fragment of its pathway.

1. rxn07875, EC 1.2.1.-, 1.2.1.86
   H2O + NAD + Geranial <-> NADH + 2 H+ + Geranic acid  (cytosol)
   Genes: 1601_._15_._peg_._1360

2. rxn07876, EC 1.2.1.-
   H2O + NAD + (R)-(+)-Citronellal <-> NADH + 2 H+ + Citronellate  (cytosol)
   Genes: 1601_._15_._peg_._1360

3. rxn07885, EC 1.2.1.-
   H2O + NAD + (S)-(-)-Citronellal <-> NADH + 2 H+ + Citronellate  (cytosol)
   Genes: 1601_._15_._peg_._1360

Subsystem: Geraniol degradation